Pathway: Nucleotide metabolism - Sulfuricaulis limicola
KEGG pathway slim01232
Organism: Sulfuricaulis limicola (Prokaryotes > Bacteria > other Gammaproteobacteria > Sulfuricaulis)
Projected from a reference pathway through KEGG orthologs, so not all of it need apply to this organism.
Class: Pathway map

Guanine ribonucleotide biosynthesis, IMP => GDP,GTP (module M00050, partly present)
1) IMP => Xanthosine 5'-phosphate. IMP + NAD+ + H2O <=> Xanthosine 5'-phosphate + NADH + H+ (R01130, EC 1.1.1.205). Catalysed by IMP dehydrogenase: SCL_1666.
2) Xanthosine 5'-phosphate => GMP. ATP + Xanthosine 5'-phosphate + Ammonia <=> AMP + Diphosphate + GMP (R01230, EC 6.3.5.2). Catalysed by GMP synthase (glutamine-hydrolysing): SCL_1665. Alternatively: ATP + Xanthosine 5'-phosphate + L-Glutamine + H2O <=> AMP + Diphosphate + GMP + L-Glutamate (R01231, EC 6.3.5.2). Catalysed by GMP synthase (glutamine-hydrolysing): SCL_1665.
3) GMP <=> GDP. ATP + GMP <=> ADP + GDP (R00332, EC 2.7.4.8). Catalysed by guanylate kinase: SCL_0112.
4) GDP <=> GTP. Reaction R00330. No gene is listed for this step.

Pyrimidine deoxyribonucleotide biosynthesis, UDP => dTTP (module M00938, partly present)
1) UDP <=> dUDP. dUDP + Thioredoxin disulfide + H2O <=> Thioredoxin + UDP (R02018, EC 1.17.4.1). Catalysed by ribonucleoside-diphosphate reductase alpha chain: SCL_0751, SCL_2529.
2) dUDP <=> dUTP. Reaction R02331. No gene is listed for this step.
3) dUTP => dUMP. dUTP + H2O <=> dUMP + Diphosphate (R02100, EC 3.6.1.23). Catalysed by dUTP diphosphatase: SCL_0475.
4) dUMP => dTMP. dUMP + 5,10-Methylenetetrahydrofolate <=> Dihydrofolate + dTMP (R02101, EC 2.1.1.45). Catalysed by thymidylate synthase: SCL_1884.
5) dTMP => dTDP. ATP + dTMP <=> ADP + dTDP (R02094, EC 2.7.4.9). Catalysed by dTMP kinase: SCL_1376.
6) dTDP <=> dTTP. Reaction R02093. No gene is listed for this step.

Adenine ribonucleotide degradation, AMP => Urate (module M00958, partly present)
1) AMP => IMP. Reaction R00181. No gene is listed for this step.
2) IMP => Inosine. IMP + H2O <=> Inosine + Orthophosphate (R01126, EC 3.1.3.5, 3.1.3.-). Catalysed by 5'/3'-nucleotidase: SCL_1493; GMP/IMP 5'-nucleotidase: SCL_2593.
3) From the substrate of step 1: AMP => Adenosine. AMP + H2O <=> Adenosine + Orthophosphate (R00183, EC 3.1.3.5). Catalysed by 5'/3'-nucleotidase: SCL_1493.
4) Adenosine => Inosine. Adenosine + H2O <=> Inosine + Ammonia (R01560, EC 3.5.4.4). Catalysed by purine-nucleoside/S-methyl-5'-thioadenosine phosphorylase / adenosine deaminase: SCL_1949.
5) Inosine <=> Hypoxanthine. Inosine + Orthophosphate <=> Hypoxanthine + alpha-D-Ribose 1-phosphate (R01863, EC 2.4.2.1). Catalysed by purine-nucleoside/S-methyl-5'-thioadenosine phosphorylase / adenosine deaminase: SCL_1949; purine/pyrimidine-nucleoside phosphorylase: SCL_0806.
6) Hypoxanthine => Xanthine. Reaction R01768 or R01769. No gene is listed for this step.
7) Xanthine => Urate. Reaction R02103 or R02107. No gene is listed for this step.

Adenine ribonucleotide biosynthesis, IMP => ADP,ATP (module M00049, partly present)
1) IMP => N6-(1,2-Dicarboxyethyl)-AMP. GTP + IMP + L-Aspartate <=> GDP + Orthophosphate + N6-(1,2-Dicarboxyethyl)-AMP (R01135, EC 6.3.4.4). Catalysed by adenylosuccinate synthase: SCL_1306.
2) N6-(1,2-Dicarboxyethyl)-AMP => AMP. N6-(1,2-Dicarboxyethyl)-AMP <=> Fumarate + AMP (R01083, EC 4.3.2.2). Catalysed by adenylosuccinate lyase: SCL_1975.
3) AMP <=> ADP. ATP + AMP <=> 2 ADP (R00127, EC 2.7.4.3). Catalysed by adenylate kinase: SCL_0321, SCL_0535.
4) ADP <=> ATP. Reaction R00331. No gene is listed for this step.

Pyrimidine ribonucleotide biosynthesis, UMP => UDP/UTP,CDP/CTP (module M00052, partly present)
1) UMP <=> UDP. ATP + UMP <=> ADP + UDP (R00158, EC 2.7.4.22). Catalysed by uridylate kinase: SCL_1636.
2) UDP <=> UTP. Reaction R00156. No gene is listed for this step.
3) UTP => CTP. ATP + UTP + Ammonia <=> ADP + Orthophosphate + CTP (R00571, EC 6.3.4.2). Catalysed by CTP synthase: SCL_1549. Alternatively: ATP + UTP + L-Glutamine + H2O <=> ADP + Orthophosphate + CTP + L-Glutamate (R00573, EC 6.3.4.2). Catalysed by CTP synthase: SCL_1549.
4) CTP <=> CDP. Reaction R00570. No gene is listed for this step.

Guanine ribonucleotide degradation, GMP => Urate (module M00959, partly present)
1) GMP => Guanosine. GMP + H2O <=> Guanosine + Orthophosphate (R01227, EC 3.1.3.5, 3.1.3.-). Catalysed by 5'/3'-nucleotidase: SCL_1493; GMP/IMP 5'-nucleotidase: SCL_2593.
2) Guanosine <=> Guanine. Guanosine + Orthophosphate <=> Guanine + alpha-D-Ribose 1-phosphate (R02147, EC 2.4.2.1). Catalysed by purine-nucleoside/S-methyl-5'-thioadenosine phosphorylase / adenosine deaminase: SCL_1949; purine/pyrimidine-nucleoside phosphorylase: SCL_0806.
3) Guanine => Xanthine. Reaction R01676. No gene is listed for this step.
4) Xanthine => Urate. Reaction R02103 or R02107. No gene is listed for this step.

Further reactions
- ADP => dADP. dADP + Thioredoxin disulfide + H2O <=> Thioredoxin + ADP (R02017, EC 1.17.4.1). Catalysed by ribonucleoside-diphosphate reductase alpha chain: SCL_0751, SCL_2529.
- GDP => dGDP. dGDP + Thioredoxin disulfide + H2O <=> GDP + Thioredoxin (R02019, EC 1.17.4.1). Catalysed by ribonucleoside-diphosphate reductase alpha chain: SCL_0751, SCL_2529.
- CDP => dCDP. dCDP + Thioredoxin disulfide + H2O <=> Thioredoxin + CDP (R02024, EC 1.17.4.1). Catalysed by ribonucleoside-diphosphate reductase alpha chain: SCL_0751, SCL_2529.
- Hypoxanthine => IMP. IMP + Diphosphate <=> Hypoxanthine + 5-Phospho-alpha-D-ribose 1-diphosphate (R01132, EC 2.4.2.8). Catalysed by hypoxanthine phosphoribosyltransferase: SCL_1234.
- dGTP => Deoxyguanosine. dGTP + H2O <=> Deoxyguanosine + Triphosphate (R01856, EC 3.1.5.1). Catalysed by dGTPase: SCL_0065.
- dGMP => Deoxyguanosine. dGMP + H2O <=> Deoxyguanosine + Orthophosphate (R01968, EC 3.1.3.5). Catalysed by 5'/3'-nucleotidase: SCL_1493.
- Guanine => GMP. GMP + Diphosphate <=> Guanine + 5-Phospho-alpha-D-ribose 1-diphosphate (R01229, EC 2.4.2.8). Catalysed by hypoxanthine phosphoribosyltransferase: SCL_1234.
- dGMP <=> dGDP. ATP + dGMP <=> ADP + dGDP (R02090, EC 2.7.4.8). Catalysed by guanylate kinase: SCL_0112.
- Uracil => UMP. UMP + Diphosphate <=> Uracil + 5-Phospho-alpha-D-ribose 1-diphosphate (R00966, EC 2.4.2.9). Catalysed by pyrimidine operon attenuation protein / uracil phosphoribosyltransferase: SCL_2450.
- UMP => Uridine. UMP + H2O <=> Uridine + Orthophosphate (R00963, EC 3.1.3.5). Catalysed by 5'/3'-nucleotidase: SCL_1493.
- Uridine <=> Uracil. Uridine + Orthophosphate <=> Uracil + alpha-D-Ribose 1-phosphate (R01876, EC 2.4.2.2). Catalysed by purine/pyrimidine-nucleoside phosphorylase: SCL_0806.
- CMP => Cytidine. CMP + H2O <=> Cytidine + Orthophosphate (R00511, EC 3.1.3.5). Catalysed by 5'/3'-nucleotidase: SCL_1493.
- CMP <=> CDP. ATP + CMP <=> ADP + CDP (R00512, EC 2.7.4.25). Catalysed by CMP/dCMP kinase: SCL_1183.
- Cytidine <=> Cytosine. Cytidine + Orthophosphate <=> Cytosine + alpha-D-Ribose 1-phosphate (R02296, EC 2.4.2.2). Catalysed by purine/pyrimidine-nucleoside phosphorylase: SCL_0806.
- dUMP => dUDP. ATP + dUMP <=> ADP + dUDP (R02098, EC 2.7.4.9). Catalysed by dTMP kinase: SCL_1376.
- dUMP => Deoxyuridine. dUMP + H2O <=> Deoxyuridine + Orthophosphate (R02102, EC 3.1.3.5). Catalysed by 5'/3'-nucleotidase: SCL_1493.
- dCMP => Deoxycytidine. dCMP + H2O <=> Deoxycytidine + Orthophosphate (R01664, EC 3.1.3.5). Catalysed by 5'/3'-nucleotidase: SCL_1493.
- dCMP <=> dCDP. ATP + dCMP <=> ADP + dCDP (R01665, EC 2.7.4.25). Catalysed by CMP/dCMP kinase: SCL_1183.
- dCTP => dUTP. dCTP + H2O <=> dUTP + Ammonia (R02325, EC 3.5.4.13). Catalysed by dCTP deaminase: SCL_0821.
- dTMP => Thymidine. dTMP + H2O <=> Thymidine + Orthophosphate (R01569, EC 3.1.3.5). Catalysed by 5'/3'-nucleotidase: SCL_1493.
- Thymidine <=> Thymine. Thymidine + Orthophosphate <=> Thymine + 2-Deoxy-D-ribose 1-phosphate (R01570, EC 2.4.2.2). Catalysed by purine/pyrimidine-nucleoside phosphorylase: SCL_0806.
- dTTP => dTMP. dTTP + H2O <=> dTMP + Diphosphate (R11323, EC 3.6.1.-). Catalysed by nucleoside triphosphate pyrophosphatase: SCL_0737.
- Adenosine <=> AMP. ATP + Adenosine <=> ADP + AMP (R00185, EC 2.7.1.20). Catalysed by adenosine kinase: SCL_2527.
- Adenosine <=> Adenine. Adenosine + Orthophosphate <=> Adenine + alpha-D-Ribose 1-phosphate (R01561, EC 2.4.2.1). Catalysed by purine-nucleoside/S-methyl-5'-thioadenosine phosphorylase / adenosine deaminase: SCL_1949; purine/pyrimidine-nucleoside phosphorylase: SCL_0806.
- Xanthine => Xanthosine 5'-phosphate. Xanthosine 5'-phosphate + Diphosphate <=> Xanthine + 5-Phospho-alpha-D-ribose 1-diphosphate (R02142, EC 2.4.2.8). Catalysed by hypoxanthine phosphoribosyltransferase: SCL_1234.
- Xanthosine 5'-phosphate => Xanthosine. Xanthosine 5'-phosphate + H2O <=> Xanthosine + Orthophosphate (R02719, EC 3.1.3.5). Catalysed by 5'/3'-nucleotidase: SCL_1493.
- Xanthosine <=> Xanthine. Xanthosine + Orthophosphate <=> Xanthine + alpha-D-Ribose 1-phosphate (R02297, EC 2.4.2.1). Catalysed by purine/pyrimidine-nucleoside phosphorylase: SCL_0806.
- UTP => UMP. UTP + H2O <=> UMP + Diphosphate (R00662, EC 3.6.1.-). Catalysed by nucleoside triphosphate pyrophosphatase: SCL_0737.
- CTP => CMP. CTP + H2O <=> CMP + Diphosphate (R00515, EC 3.6.1.-). Catalysed by nucleoside triphosphate pyrophosphatase: SCL_0737.
- XTP => Xanthosine 5'-phosphate. XTP + H2O <=> Xanthosine 5'-phosphate + Diphosphate (R02720, EC 3.6.1.66). Catalysed by XTP/dITP diphosphohydrolase: SCL_0107.
- dITP => 2'-Deoxyinosine 5'-phosphate. dITP + H2O <=> 2'-Deoxyinosine 5'-phosphate + Diphosphate (R03531, EC 3.6.1.66). Catalysed by XTP/dITP diphosphohydrolase: SCL_0107.
- 2'-Deoxyinosine 5'-phosphate => Deoxyinosine. 2'-Deoxyinosine 5'-phosphate + H2O <=> Deoxyinosine + Orthophosphate (R12958, EC 3.1.3.5). Catalysed by 5'/3'-nucleotidase: SCL_1493.
- dAMP <=> dADP. ATP + dAMP <=> ADP + dADP (R01547, EC 2.7.4.3). Catalysed by adenylate kinase: SCL_0321, SCL_0535.
- dAMP => Deoxyadenosine. dAMP + H2O <=> Deoxyadenosine + Orthophosphate (R02088, EC 3.1.3.5). Catalysed by 5'/3'-nucleotidase: SCL_1493.
